One subsystem of Gut microbiome atlas model msp_0261, a genome-scale metabolic model of [Bacteroides] sp. CAG:770 (metagenomic species pangenome msp_0261): 3 reactions.
The model file names no subsystems; reactions are grouped by the subsystem or pathway that their identifiers have in BiGG, VMH, KEGG or MetaCyc, so a group may be only a fragment of its pathway.

reaction | equation | compartment | EC | gene rule | PMID
ATP:lipoate adenylyltransferase | ATP + H+ + Lipoate ⇌ PPi + Lipoyl-AMP | cytosol | 2.7.7.63 | - | -
rxn07585 | Lipoyl-AMP + Apoprotein → AMP + H+ + Protein N6-(lipoyl)lysine | cytosol | 2.7.7.63 | - | -
protein N6-(octanoyl)lysine:sulfur sulfurtransferase | 2 S-Adenosyl-L-methionine + 2 S + Protein N6-(octanoyl)lysine → 2 L-Methionine + 2 5'-Deoxyadenosine + Protein N6-(lipoyl)lysine | cytosol | 2.8.1.8 | - | -

Subsystem: Lipoic acid metabolism